Organism: Saccharomyces cerevisiae
Category: Metabolite Pathway / Metabolic

Description:
The biosynthesis of cardiolipin (CL) begins in the endoplasmic reticulum. Glycerone phosphate interacts with an NADPH resulting in the release of NADP and glycerol 3-phosphate. Glycerol 3-phosphate reacts with glycerol-3-phosphate O-acyltransferase resulting in the release of 1-acyl-sn-glycerol 3-phosphate (lysophosphatidic acid or LysoPA). The resulting compound reacts with an acyl-CoA via lysophosphatidate acyltransferase, resulting in the release of a phosphatidic acid (PA or 1,2-diacyl-sn-glycerol 3-phosphate). Phosphatidic acid is transported to the mitochondrial outer membrane. Once in, it gets transported into the mitochondrial inner membrane. The phosphatidic acid reacts with cytidine triphosphate through a phosphatidate cytidyltransferase resulting in the release of a CDP-diacylglycerol (CDP-DG). The resulting compound reacts with a glycerol 3-phosphate through a CDP-diacylglycerol-glycerol-3-phosphate 3-phosphatidyltransferase resulting in the release of cytidine monophosphate and phosphatidylglycerophosphate (PGP). PGP reacts with phosphatidylglycerophosphatase GEP4 resulting in the release of phosphatidylglycerol (PG). PG reacts with a CDP-DG through a cardiolipin synthase resulting in the release of CL and cytidine monophosphate. Cardiolipin remodelling begins with the removal of an acyl chain to form 1-monolysocardiolipin (1-MLCL) via the lipase Cld1p. This is followed by the enzyme Taz1p transferring an acyl chain from a phospholipid (e.g. phosphatidylcholine) to reform cardiolipin.

Steps:
1. Hydrogen Ion + Glycerone phosphate + NADPH => NADP + Glycerol 3-phosphate
2. (2E)-Hexadecenoyl-CoA + Glycerol 3-phosphate => Coenzyme A + 1-palmitoylglycerol 3-phosphate; enzyme: Glycerol-3-phosphate O-acyltransferase (GPT2, SCT1)
3. Palmityl-CoA + 1-palmitoylglycerol 3-phosphate => Coenzyme A + PA(15:1(11Z)/15:1(11Z)); enzyme: oleoyl-CoA: lysophosphatidate acyltransferase (LOA1, ALE1, TGL4, SLC1, TGL5)
4. Transport: PA(15:1(11Z)/15:1(11Z)) [Mitochondrial Outer Membrane] => PA(15:1(11Z)/15:1(11Z)) [Inner Membrane]; transporter: Ups1/Mdm35p heterodimer (UPS1, MDM35)
5. Transport: PA(15:1(11Z)/15:1(11Z)) [Endoplasmic Reticulum] => PA(15:1(11Z)/15:1(11Z)) [Mitochondrial Outer Membrane]; transporter: ERMES COMPLEX (MMM1, MDM12, MDM10, MDM34)
6. Cytidine triphosphate + PA(15:1(11Z)/15:1(11Z)) + Hydrogen Ion => CDP-DG(15:1(11Z)/15:1(11Z)) + Pyrophosphate; enzyme: Phosphatidate cytidylyltransferase (CDS1, TAM41); EC 2.7.7.41
7. CDP-DG(15:1(11Z)/15:1(11Z)) + Glycerol 3-phosphate => Cytidine monophosphate + Hydrogen Ion + PGP(15:1(11Z)/15:1(11Z)); enzyme: CDP-diacylglycerol--glycerol-3-phosphate 3-phosphatidyltransferase (PGS1); EC 2.7.8.5
8. Water + PGP(15:1(11Z)/15:1(11Z)) => PG(15:1(11Z)/15:1(11Z)) + Phosphate; enzyme: Phosphatidylglycerophosphatase GEP4, mitochondrial (GEP4); EC 3.1.3.27
9. PG(15:1(11Z)/15:1(11Z)) + CDP-DG(16:1(11Z)/26:1(11Z)) => Cytidine monophosphate + Hydrogen Ion + CL(15:1(11Z)/15:1(11Z)/16:1(11Z)/26:1(11Z)); enzyme: Cardiolipin synthase (CMP-forming) (CRD1); EC 2.7.8.41
10. CL(15:1(11Z)/15:1(11Z)/16:1(11Z)/26:1(11Z)) => CL(15:1(11Z)/15:1(11Z)/16:1(11Z)/26:1(11Z)) (the change is not specified)
11. CL(15:1(11Z)/15:1(11Z)/16:1(11Z)/26:1(11Z)) => 1-MLCL(0:0/16:0/16:0/16:0); enzyme: lipase Cldp1 (CENPK1137D_3078)
12. 1-MLCL(0:0/16:0/16:0/16:0) => 2-MLCL(16:0/16:0/16:0/0:0)
13. 2-MLCL(16:0/16:0/16:0/0:0) => 2-MLCL(16:0/16:0/16:0/0:0) (the change is not specified)
14. 2-MLCL(16:0/16:0/16:0/0:0) => CL(15:1(11Z)/15:1(11Z)/16:1(11Z)/26:1(11Z)); enzyme: transacylase Taz1p (CENPK1137D_1833)

Proteins:
Glycerol-3-phosphate O-acyltransferase 2 (GPT2, P36148); Glycerol-3-phosphate O-acyltransferase 1 (SCT1, P32784); acyl-CoA:lyso-phospholipid acyltransferase (ALE1, Q08548); Probable 1-acyl-sn-glycerol-3-phosphate acyltransferase (SLC1, P33333); Lipase 4 (TGL4, P36165); Lysophosphatidic acid:oleoyl-CoA acyltransferase 1 (LOA1, Q06508); Lipase 5 (TGL5, Q12043); CDP-diacylglycerol--glycerol-3-phosphate 3-phosphatidyltransferase (PGS1, P25578); Phosphatidate cytidylyltransferase, mitochondrial (TAM41, P53230); Phosphatidylglycerophosphatase GEP4, mitochondrial (GEP4, P38812); Protein UPS1, mitochondrial (UPS1, Q05776); Mitochondrial distribution and morphology protein 34 (MDM34, P53083); Phosphatidate cytidylyltransferase (CDS1, P38221); Mitochondrial distribution and morphology protein 35 (MDM35, O60200); Maintenance of mitochondrial morphology protein 1 (MMM1, P41800); Mitochondrial distribution and morphology protein 10 (MDM10, P18409); Mitochondrial distribution and morphology protein 12 (MDM12, Q92328); Cardiolipin synthase (CMP-forming) (CRD1, Q07560); lipase Cldp1 (CENPK1137D_3078, N1P9W4); transacylase Taz1p (CENPK1137D_1833, N1NWI7)

Metabolites:
(2E)-Hexadecenoyl-CoA; 1-MLCL(0:0/16:0/16:0/16:0); 1-palmitoylglycerol 3-phosphate; 2-MLCL(16:0/16:0/16:0/0:0); CDP-DG(15:1(11Z)/15:1(11Z)); CDP-DG(16:1(11Z)/26:1(11Z)); CL(15:1(11Z)/15:1(11Z)/16:1(11Z)/26:1(11Z)); Coenzyme A; Cytidine monophosphate; Cytidine triphosphate; Glycerol 3-phosphate; Glycerone phosphate; Hydrogen Ion; NADP; NADPH; PA(15:1(11Z)/15:1(11Z)); PG(15:1(11Z)/15:1(11Z)); PGP(15:1(11Z)/15:1(11Z)); Palmityl-CoA; Phosphate; Pyrophosphate; Water

References:
PMID 8196651, PMID 7961476, PMID 15210723, PMID 7476212, PMID 8789261, PMID 9169874, PMID 11544256, PMID 8196765, PMID 24374639, PMID 7608137, PMID 1332308, PMID 8972579, PMID 820316

Pathway: Cardiolipin Biosynthesis CL(15:1(11Z)/15:1(11Z)/16:1(11Z)/26:1(11Z)) (SMP0010997, PW011855)